Arginine and proline metabolism in Rhodotorula toruloides NP11
Subsystem of Rhodosporidium toruloides-GEM_v1.3.0 (ranaabarghout/kinGEMs), a genome-scale metabolic model of Rhodotorula toruloides NP11. It holds 35 reactions and 20 genes.
The model file names no subsystems; reactions are grouped by the subsystem or pathway that their identifiers have in BiGG, VMH, KEGG or MetaCyc, so a group may be only a fragment of its pathway.

- 1-pyrroline-5-carboxylate + 2 H2O + NAD => H+ + L-glutamate + NADH in the mitochondrion. 1-pyrroline-5-carboxylate dehydrogenase (EC 1.2.1.88), encoded by RHTO_07378. Included by getModelFromHomology
- L-glutamate + oxaloacetate => 2-oxoglutarate + L-aspartate in the mitochondrion. aspartate transaminase (EC 2.6.1.1), encoded by RHTO_01027. Included by getModelFromHomology
- 2-oxoglutarate + erythro-4-hydroxy-L-glutamic acid => 4-hydroxy-2-oxoglutarate + L-glutamate in the mitochondrion. L-erythro-4-hydroxyglutamate:2-oxoglutarate aminotransferase (EC 2.6.1.1), encoded by RHTO_01027. Included by getModelFromHomology
- S-methyl-5-thio-alpha-D-ribose 1-phosphate => S-methyl-5-thio-D-ribulose 1-phosphate in the cytoplasm. 5-methylthioribose-1-phosphate isomerase, encoded by RHTO_04459. Included by getModelFromHomology
- S-methyl-5-thio-D-ribulose 1-phosphate => 5-(methylsulfanyl)-2,3-dioxopentyl phosphate + H2O in the cytoplasm. 5-methylthio-5-deoxy-D-ribulose 1-phosphate dehydratase, encoded by RHTO_00134. Included by getModelFromHomology
- H+ + S-adenosyl-L-methionine => CO2 + S-adenosylmethioninamine in the cytoplasm. adenosylmethionine decarboxylase (EC 4.1.1.50), encoded by RHTO_05506. Included by getModelFromHomology
- putrescine + S-adenosylmethioninamine => 5'-S-methyl-5'-thioadenosine + H+ + spermidine in the cytoplasm. spermidine synthase (EC 2.5.1.16), encoded by RHTO_04540. Included by getModelFromHomology
- S-adenosylmethioninamine + spermidine => 5'-S-methyl-5'-thioadenosine + H+ + spermine in the cytoplasm. spermine synthase (EC 2.5.1.22), encoded by RHTO_04540. Included by getModelFromHomology
- H2O + oxygen + spermine => 3-aminopropanal + hydrogen peroxide + spermidine in the cytoplasm. poylamine oxidase (EC 1.5.3.17), encoded by RHTO_05237. Identified from homology, manual curation
- acetaldehyde + H2O + NAD => acetate + 2 H+ + NADH in the mitochondrion. aldehyde dehydrogenase (acetylaldehyde, NAD) (EC 1.2.1.5), encoded by RHTO_02062 or RHTO_04310 or RHTO_04425 or RHTO_05838. Included by getModelFromHomology
- acetaldehyde + H2O + NADP(+) => acetate + 2 H+ + NADPH in the mitochondrion. aldehyde dehydrogenase (acetylaldehyde, NADP) (EC 1.2.1.5), encoded by RHTO_02062 or RHTO_04310 or RHTO_04425 or RHTO_05838. Included by getModelFromHomology
- H2O + indol-3-ylacetaldehyde + NAD => 2 H+ + indole-3-acetate + NADH in the mitochondrion. aldehyde dehydrogenase (indole-3-acetaldehyde, NAD) (EC 1.2.1.5), encoded by RHTO_02062 or RHTO_04310 or RHTO_04425 or RHTO_05838. Included by getModelFromHomology
- H2O + indol-3-ylacetaldehyde + NADP(+) => 2 H+ + indole-3-acetate + NADPH in the mitochondrion. aldehyde dehydrogenase (indole-3-acetaldehyde, NADP) (EC 1.2.1.5), encoded by RHTO_02062 or RHTO_04310 or RHTO_04425 or RHTO_05838. Included by getModelFromHomology
- 4-aminobutanal + H2O + NAD => gamma-aminobutyrate + 2 H+ + NADH in the mitochondrion. Aminobutyraldehyde dehydrogenase (EC 1.2.1.5), encoded by RHTO_02062 or RHTO_04310 or RHTO_04425 or RHTO_05838. Included by getModelFromHomology
- H2O + L-arginine => ornithine + urea in the cytoplasm. arginase (EC 3.5.3.1), encoded by RHTO_05160. Included by getModelFromHomology
- H+ + ornithine => CO2 + putrescine in the cytoplasm. ornithine decarboxylase (EC 4.1.1.17), encoded by RHTO_05034. Included by getModelFromHomology
- 2-oxoglutarate + ornithine => L-glutamate + L-glutamic 5-semialdehyde in the cytoplasm. ornithine transaminase (EC 2.6.1.13), encoded by RHTO_02358. Included by getModelFromHomology
- ATP + L-glutamate => ADP + L-gamma-glutamyl phosphate in the cytoplasm. glutamate 5-kinase (EC 2.7.2.11), encoded by RHTO_02811. Included by getModelFromHomology
- H+ + L-gamma-glutamyl phosphate + NADPH => L-glutamic 5-semialdehyde + NADP(+) + phosphate in the cytoplasm. glutamate-5-semialdehyde dehydrogenase (EC 1.2.1.41), encoded by RHTO_05993. Included by getModelFromHomology
- L-glutamic 5-semialdehyde => 1-pyrroline-5-carboxylate + H+ + H2O in the cytoplasm. L-glutamate 5-semialdehyde dehydratase, no gene assigned. Identified by MENECO to produce biomass components
- 1-pyrroline-5-carboxylate + 2 H+ + NADPH => L-proline + NADP(+) in the cytoplasm. pyrroline-5-carboxylate reductase (EC 1.5.1.2), encoded by RHTO_04419. Included by getModelFromHomology
- acetaldehyde + H2O + NADP(+) => acetate + 2 H+ + NADPH in the cytoplasm. aldehyde dehydrogenase (acetaldehyde, NADP) (EC 1.2.1.4), encoded by RHTO_04310 or RHTO_04425 or RHTO_05838. Included by getModelFromHomology
- H2O + indol-3-ylacetaldehyde + NADP(+) => 2 H+ + indole-3-acetate + NADPH in the cytoplasm. aldehyde dehydrogenase (indole-3-acetaldehyde, NADP) (EC 1.2.1.4), encoded by RHTO_04310 or RHTO_04425 or RHTO_05838. Included by getModelFromHomology
- 4-aminobutanal + H2O + NADP(+) => gamma-aminobutyrate + 2 H+ + NADPH in the cytoplasm. 4-Aminobutyraldehyde:NAD+ oxidoreductase (EC 1.2.1.3), encoded by RHTO0S_21e01882g. Included by getModelFromHomology
- 2-oxoglutarate + L-aspartate => L-glutamate + oxaloacetate in the cytoplasm. aspartate transaminase (EC 2.6.1.1), encoded by RHTO_00425. Included by getModelFromHomology
- cytosine + H+ + H2O => ammonium + uracil in the cytoplasm. cytosine deaminase (EC 3.5.4.1), encoded by RHTO_07998. Included by getModelFromHomology
- 1-pyrroline-3-hydroxy-5-carboxylic acid + 2 H2O + NAD => erythro-4-hydroxy-L-glutamic acid + H+ + NADH in the mitochondrion. L-1-pyrroline-3-hydroxy-5-carboxylate dehydrogenase (EC 1.2.1.88), encoded by RHTO_07378. Included by getModelFromHomology
- H2O + L-4-hydroxyglutamic semialdehyde + NAD => erythro-4-hydroxy-L-glutamic acid + 2 H+ + NADH in the mitochondrion. L-4-hydroxyglutamate semialdehyde dehydrogenase (EC 1.2.1.88), encoded by RHTO_07378. Included by getModelFromHomology
- 2-oxoglutarate + erythro-4-hydroxy-L-glutamic acid => 4-hydroxy-2-oxoglutarate + L-glutamate in the cytoplasm. L-erythro-4-hydroxyglutamate:2-oxoglutarate aminotransferase (EC 2.6.1.1), encoded by RHTO_00425. Included by getModelFromHomology
- 1-pyrroline-3-hydroxy-5-carboxylic acid + 2 H+ + NADPH => L-proline + NADP(+) in the cytoplasm. L-hydroxyproline reductase (NADP) (EC 1.5.1.2), encoded by RHTO_04419. Included by getModelFromHomology
- 4-aminobutanal + H2O + NAD => gamma-aminobutyrate + 2 H+ + NADH in the cytoplasm. 4-aminobutanal:NAD+ 1-oxidoreductase; 4-aminobutyraldehyde:NAD+ oxidoreductase (EC 1.2.1.3), encoded by RHTO0S_21e01882g. Included by getModelFromHomology
- H2O + NAD + N4-Acetylaminobutanal => 2 H+ + NADH + 4-Acetamidobutanoate in the cytoplasm. N4-Acetylaminobutanal:NAD+ oxidoreductase (EC 1.2.1.3), encoded by RHTO0S_21e01882g. Included by getModelFromHomology
- 2-oxoglutarate + L-aspartate => L-glutamate + oxaloacetate in the peroxisome. aspartate transaminase (EC 2.6.1.1), encoded by RHTO_00425. Included by getModelFromHomology
- 3-(4-hydroxyphenyl)pyruvate + L-glutamate => 2-oxoglutarate + L-tyrosine in the peroxisome. tyrosine transaminase (EC 2.6.1.1), encoded by RHTO_00425. Included by getModelFromHomology
- 2-oxoglutarate + erythro-4-hydroxy-L-glutamic acid => 4-hydroxy-2-oxoglutarate + L-glutamate in the peroxisome. L-erythro-4-hydroxyglutamate:2-oxoglutarate aminotransferase (EC 2.6.1.1), encoded by RHTO_00425. Included by getModelFromHomology